Pathway: Monobactam biosynthesis - Synechococcus sp. PCC 6312
KEGG pathway syne00261
Organism: Synechococcus sp. PCC 6312 (Prokaryotes > Bacteria > Cyanobacteriota > Synechococcus)
Derived from the reference map by orthology, which does not show that the pathway is active here.
Class: Metabolism > Biosynthesis of other secondary metabolites

Monobactams are beta-lactam antibiotics containing a monocyclic beta-lactam nucleus, which is structurally different from penicillin and cephalosporin core structures with another fused ring. This diagram shows biosynthesis of nocardicin A, a naturally occurring monobactam, via the pentapeptide formed by condensation of L-4-hydroxyphenylglycine (L-pHPG), L-arginine and L-serine. Other naturally occurring monobactams are also shown but the biosynthetic pathway is not yet fully characterized. Sulfazecin and other 3-aminomonobactamic acid derivatives are derived from serine or threonine, and tabtoxinine-beta-lactam is a phytotoxin. Aztreonam, a synthetic monobactam originally isolated as SQ 26,180 from Chromobacterium violaceum, is the first clinically used monobactam.

## Reactions
L-Aspartate => 4-Phospho-L-aspartate. ATP + L-Aspartate <=> ADP + 4-Phospho-L-aspartate (R00480, EC 2.7.2.4). Catalysed by aspartate kinase: Syn6312_0243.
Sulfate => Adenylyl sulfate. ATP + Sulfate <=> Diphosphate + Adenylyl sulfate (R00529, EC 2.7.7.4). Catalysed by sulfate adenylyltransferase: Syn6312_0801.
Pyruvate + L-Aspartate 4-semialdehyde => (2S,4S)-4-Hydroxy-2,3,4,5-tetrahydrodipicolinate. L-Aspartate 4-semialdehyde + Pyruvate <=> (2S,4S)-4-Hydroxy-2,3,4,5-tetrahydrodipicolinate + H2O (R10147, EC 4.3.3.7). Catalysed by 4-hydroxy-tetrahydrodipicolinate synthase: Syn6312_1672.
(2S,4S)-4-Hydroxy-2,3,4,5-tetrahydrodipicolinate => 2,3,4,5-Tetrahydrodipicolinate. 2,3,4,5-Tetrahydrodipicolinate + NAD+ + H2O <=> (2S,4S)-4-Hydroxy-2,3,4,5-tetrahydrodipicolinate + NADH + H+ (R04198, EC 1.17.1.8). Catalysed by 4-hydroxy-tetrahydrodipicolinate reductase: Syn6312_3297.
(2S,4S)-4-Hydroxy-2,3,4,5-tetrahydrodipicolinate => 2,3,4,5-Tetrahydrodipicolinate. 2,3,4,5-Tetrahydrodipicolinate + NADP+ + H2O <=> (2S,4S)-4-Hydroxy-2,3,4,5-tetrahydrodipicolinate + NADPH + H+ (R04199, EC 1.17.1.8). Catalysed by 4-hydroxy-tetrahydrodipicolinate reductase: Syn6312_3297.

## Other genes on the map
Syn6312_3503: aspartate-semialdehyde dehydrogenase [K00133; EC 1.2.1.11]
